Generic genome-scale metabolic model of Homo sapiens (WalhoutLab/eFPA): Vitamin D metabolism
Organism: Homo sapiens
35 reactions and 10 genes.

reaction | equation | compartment | EC | gene rule | PMID
HMR_2117 | H+ + NADPH + O2 + vitamin D3 -> calcidiol + H2O + NADP+ | mitochondria | 1.14.13.- | CYP2E1 or CYP27A1 | 7937829
HMR_2130 | 23s,25-dihydroxyvitamin D3 + H2O + NADP+ <-> calcidiol + H+ + NADPH + O2 | mitochondria | 1.14.13.- | COQ6 or CYP2E1 or CYP4V2 | 11012668
HMR_2138 | calcidiol + H+ + NADPH + O2 -> (24R)-24,25-dihydroxycalciol + H2O + NADP+ | mitochondria | 1.14.13.126 | CYP24A1 | 12466393, 12485911
HMR_2140 | (24R)-24,25-dihydroxycalciol + H+ + NADH + O2 -> calcitetrol + H2O + NAD+ | mitochondria | 1.14.13.126 | CYP24A1 | -
HMR_2143 | calcitetrol + H+ + NADPH + O2 -> 24-oxo-1alpha,25-dihydroxyvitamin D3 + 2 H2O + NADP+ | mitochondria | 1.14.13.- | COQ6 or CYP2E1 or CYP4V2 | -
HMR_2145 | 24-oxo-1alpha,25-dihydroxyvitamin D3 + H+ + NADPH + O2 -> 24-oxo-1alpha,23,25-trihydroxyvitamin D3 + H2O + NADP+ | mitochondria | 1.14.13.- | COQ6 or CYP2E1 or CYP4V2 | 11012668
HMR_8006 | (24R)-24,25-dihydroxycalciol + H+ + NADPH + O2 -> calcitetrol + H2O + NADP+ | mitochondria | - | - | -
RE1309 | (24R)-24,25-dihydroxycalciol + H+ + NADH + O2 -> 23S,25,26-trihydroxyvitamin D3 + H2O + NAD+ | mitochondria | 3.4.24.16 | CYP24A1 | 11012668
HMR_2134 | 23S,25,26-trihydroxyvitamin D3 + O2 -> 25-hydroxyvitamin D3-26,23-lactol + H2O2 | mitochondria | 1.14.13.- | COQ6 or CYP2E1 or CYP4V2 | 11012668
HMR_2136 | 25-hydroxyvitamin D3-26,23-lactol + O2 -> 25-hydroxyvitamin D3-26,23-lactone + H2O2 | mitochondria | 1.14.13.- | COQ6 or CYP2E1 or CYP4V2 | 11012668
HMR_8008 | calcidiol + H+ + NADPH + O2 -> calcitriol + H2O + NADP+ | mitochondria | - | LRP2 and CUBN and CYP27B1 and GC | -
HMR_2128 | calcitriol + H+ + NADPH + O2 -> calcitroic acid + H2O + NADP+ | mitochondria | 1.14.13.126 | CYP24A1 | 8506296 Closed in the default model.
HMR_2132 | 23s,25-dihydroxyvitamin D3 + H+ + NADH + O2 -> 23S,25,26-trihydroxyvitamin D3 + H2O + NAD+ | mitochondria | 1.14.13.- | COQ6 or CYP2E1 or CYP4V2 | 11012668
HMR_7996 | H+ + NADPH + O2 + vitamin D2 -> 25-hydroxyvitamin D2 + H2O + NADP+ | mitochondria | 1.14.13.15 | CYP27A1 | -
HMR_7999 | 25-hydroxyvitamin D2 + H+ + NADPH + O2 -> 24R,25-dihyoxyvitamin D2 + H2O + NADP+ | mitochondria | 1.14.13.126 | CYP24A1 | -
HMR_8003 | 24R,25-dihyoxyvitamin D2 + H+ + NADPH + O2 -> 1-alpha,24R,25-trihydroxyvitamin D2 + H2O + NADP+ | mitochondria | - | - | -
HMR_8004 | 25-hydroxyvitamin D2 + H+ + NADPH + O2 -> 1-alpha,25-dihydroxyvitamin D2 + H2O + NADP+ | mitochondria | - | LRP2 and CUBN and CYP27B1 and GC | -
HMR_8005 | 1-alpha,25-dihydroxyvitamin D2 + H+ + NADPH + O2 -> 1-alpha,24R,25-trihydroxyvitamin D2 + H2O + NADP+ | mitochondria | - | - | -
HMR_8012 | lumisterol 3 <-> previtamin D3 | cytosol | - | - | -
HMR_8011 | previtamin D3 <-> provitamin D3 | cytosol | - | - | -
HMR 2114 | provitamin D3 -> vitamin D3 | cytosol | - | - | -
HMR_2115 | H+ + NADPH + O2 + vitamin D3 -> calcidiol + H2O + NADP+ | cytosol | 1.14.13.159 | CYP2R1 | 15465040, 7937829
HMR_2118 | calcidiol + H+ + NADPH + O2 -> calcitriol + H2O + NADP+ | cytosol | 1.14.13.13 | LRP2 and CUBN and CYP27B1 and GC | 11856765, 12855575
HMR_2129 | calcidiol + H+ + NADPH + O2 -> 23s,25-dihydroxyvitamin D3 + H2O + NADP+ | cytosol | 1.14.13.- | COQ6 or CYP2E1 or CYP4V2 | 11012668
HMR_2131 | 23s,25-dihydroxyvitamin D3 + H+ + NADH + O2 -> 23S,25,26-trihydroxyvitamin D3 + H2O + NAD+ | cytosol | 1.14.13.- | COQ6 or CYP2E1 or CYP4V2 | 11012668
HMR_2133 | 23S,25,26-trihydroxyvitamin D3 + O2 -> 25-hydroxyvitamin D3-26,23-lactol + H2O2 | cytosol | 1.14.13.- | COQ6 or CYP2E1 or CYP4V2 | 11012668
HMR_2135 | 25-hydroxyvitamin D3-26,23-lactol + O2 -> 25-hydroxyvitamin D3-26,23-lactone + H2O2 | cytosol | 1.14.13.- | COQ6 or CYP2E1 or CYP4V2 | 11012668
HMR_2137 | calcidiol + H+ + NADPH + O2 -> (24R)-24,25-dihydroxycalciol + H2O + NADP+ | cytosol | 1.14.13.126 | CYP24A1 | 12466393, 12485911
HMR_2139 | (24R)-24,25-dihydroxycalciol + H+ + NADH + O2 -> calcitetrol + H2O + NAD+ | cytosol | 1.14.13.126 | CYP24A1 | -
HMR_2142 | calcitetrol + H+ + NADPH + O2 -> 24-oxo-1alpha,25-dihydroxyvitamin D3 + 2 H2O + NADP+ | cytosol | 1.14.13.- | COQ6 or CYP2E1 or CYP4V2 | -
HMR_2144 | 24-oxo-1alpha,25-dihydroxyvitamin D3 + H+ + NADPH + O2 -> 24-oxo-1alpha,23,25-trihydroxyvitamin D3 + H2O + NADP+ | cytosol | 1.14.13.- | COQ6 or CYP2E1 or CYP4V2 | 11012668
HMR_8014 | previtamin D3 <-> vitamin D3 | cytosol | - | - | -
HMR_8013 | previtamin D3 <-> tachysterol 3 | cytosol | - | - | -
RE3144 | NADPH + O2 + 24,25,26,27-Tetranor-23-Oxo-Hydroxyvitamin D3 -> calcitroic acid + H2O + NADP+ | cytosol | 2.3.1.16 | - | 11012668
RE3144 | NADPH + O2 + 24,25,26,27-Tetranor-23-Oxo-Hydroxyvitamin D3 -> calcitroic acid + H2O + NADP+ | mitochondria | - | CYP24A1 | 11012668

Genes: CYP2R1, CYP2E1, CYP27A1, LRP2, CUBN, CYP27B1, GC, CYP24A1, COQ6, CYP4V2